Glyoxylate and dicarboxylate metabolism in Gardnerella vaginalis
Subsystem of 2702.436 (emmamglass/bacterialvaginosis_interactions), a genome-scale metabolic model of Gardnerella vaginalis. It holds 3 reactions and 4 genes.
The model file names no subsystems; reactions are grouped by the subsystem or pathway that their identifiers have in BiGG, VMH, KEGG or MetaCyc, so a group may be only a fragment of its pathway.
The model names genes by KEGG entries, such as gvh:HMPREF9231_0751. These are probably homologs, not this organism's own genes.

1. Phosphoglycolate Phosphatase, Glyoxysomal (rxn35247_c), EC 3.1.3.18
   2-Phosphoglycolate + H2O => Phosphate + Glycolate  (cytosol)
   Genes: gvh:HMPREF9231_0751 or cgy:CGLY_10085

2. 1,2-Ethanediol:Nad+ Oxidoreductase (rxn01305_c), EC 1.1.1.77
   1,2-Ethanediol + NAD <=> NADH + H+ + Glycolaldehyde  (cytosol)
   Genes: gvh:HMPREF9231_0868

3. Formyltetrahydrofolate Hydrolase (rxn32194_c), EC 3.5.1.10
   H2O + 10-Formyltetrahydrofolate <=> Formate + H+ + Tetrahydrofolate  (cytosol)
   Genes: hae:halTADL_3051